One subsystem of Brucella_melitensis_16M_SEED_model (yw595/SEED), a genome-scale metabolic model of Brucella melitensis: 18 reactions and 13 genes.

- Dihydroneopterin <=> Glycolaldehyde + 6-hydroxymethyl dihydropterin in the cytosol. 2-Amino-4-hydroxy-6-(D-erythro-1,2,3-trihydroxypropyl)-7,8- (EC 4.1.2.25), encoded by peg.954.
- ATP + 6-hydroxymethyl dihydropterin <=> AMP + 2-Amino-4-hydroxy-6-hydroxymethyl-7-8-dihydropteridinediphosphate in the cytosol. ATP:2-amino-4-hydroxy-6-hydroxymethyl-7,8-dihydropteridine (EC 2.7.6.3), encoded by peg.953.
- ABEE + 2-Amino-4-hydroxy-6-hydroxymethyl-7-8-dihydropteridinediphosphate => PPi + Dihydropteroate in the cytosol. 2-Amino-4-hydroxy-6-hydroxymethyl-7,8-dihydropteridine- (EC 2.5.1.15), encoded by peg.955.
- ABEE + 6-hydroxymethyl dihydropterin <=> H2O + Dihydropteroate in the cytosol. 2-Amino-4-hydroxy-6-hydroxymethyl-7,8-dihydropteridine:4- (EC 2.5.1.15), encoded by peg.955.
- ATP + L-Glutamate + Dihydropteroate => ADP + Phosphate + H+ + Dihydrofolate in the cytosol. 7,8-dihydropteroate:L-glutamate ligase (ADP-forming) (EC 6.3.2.17), encoded by peg.2020.
- NADP + Tetrahydrofolate <=> NADPH + H+ + Dihydrofolate in the cytosol. 5,6,7,8-Tetrahydrofolate:NADP+ oxidoreductase (EC 1.5.1.3), encoded by (peg.1249) or (peg.608).
- NADP + Dihydrofolate <=> NADPH + H+ + Folate in the cytosol. Dihydrofolate:NADP+ oxidoreductase (EC 1.5.1.3), encoded by (peg.1249) or (peg.608).
- H2O + dGTP => PPi + dGMP in the cytosol. 2'-Deoxyguanosine 5'-triphosphate pyrophosphohydrolase (EC 3.6.1.19), encoded by peg.919.
- H2O + Glycine + 5-10-Methylenetetrahydrofolate <=> L-Serine + Tetrahydrofolate in the cytosol. 5,10-Methylenetetrahydrofolate:glycine hydroxymethyltransferase (EC 2.1.2.1), encoded by peg.1190 and peg.1191.
- ATP + L-Glutamate + Tetrahydrofolate => ADP + Phosphate + H+ + THF-L-glutamate in the cytosol. Tetrahydrofolate:L-glutamate gamma-ligase (ADP-forming) (EC 6.3.2.17), encoded by peg.2020.
- H2O + XTP => PPi + XMP in the cytosol. XTP pyrophosphohydrolase (EC 3.6.1.19), encoded by peg.919.
- NADP + 5-10-Methylenetetrahydrofolate <=> NADPH + 5-10-Methenyltetrahydrofolate in the cytosol. 5,10-methylenetetrahydrofolate:NADP+ oxidoreductase (EC 1.5.1.5), encoded by peg.2570.
- L-Glutamine + Chorismate <=> L-Glutamate + ADC in the cytosol. chorismate:L-glutamine aminotransferase (EC 2.6.1.85), encoded by (peg.2072) or (peg.448).
- ADC => Pyruvate + H+ + ABEE in the cytosol. 4-amino-4-deoxychorismate pyruvate-lyase (EC 4.1.3.38), encoded by peg.2073.
- H2O + dITP => PPi + dIMP in the cytosol. 2'-Deoxyinosine-5'-triphosphate pyrophosphohydrolase (EC 3.6.1.19), encoded by peg.919.
- H2O + UTP => PPi + UMP in the cytosol. Uridine triphosphate pyrophosphohydrolase (EC 3.6.1.8), encoded by peg.919.
- H2O + GTP => PPi + GMP in the cytosol. Guanosine 5'-triphosphate pyrophosphohydrolase (EC 3.6.1.8), encoded by peg.919.
- H2O + ITP => PPi + IMP in the cytosol. Inosine 5'-triphosphate pyrophosphohydrolase (EC 3.6.1.8), encoded by peg.919.

Subsystem: Folate Biosynthesis